Vitamin B12 metabolism in Streptococcus mutans TCI 116
Subsystem of AGORA2 Streptococcus mutans TCI 116, a genome-scale metabolic model of Streptococcus mutans TCI 116, version 2.01. It holds 12 reactions and 2 genes.

reaction | equation | compartment | EC | gene rule | PMID
Cobinamide adenyltransferase | ATP + Cobinamide + H+ <-> Adenosyl cobinamide + triphosphate(5-) | cytosol | 2.5.1.17 | - | -
Adenosyl cobinamide kinase | Adenosyl cobinamide + ATP -> Adenosyl cobinamide phosphate + ADP + H+ | cytosol | 2.7.1.156 | - | -
Adenosyl cobinamide phosphate guanyltransferase | Adenosyl cobinamide phosphate + GTP + H+ -> Adenosine-GDP-cobinamide + Diphosphate | cytosol | 2.7.1.156 | - | -
Adenosylcobalamin 5-phosphate synthase | Adenosine-GDP-cobinamide + N1-(alpha-D-ribosyl)-5,6-dimethylbenzimidazole -> Adenosylcobalamin + GMP + H+ | cytosol | 3.1.3.73 | - | -
precorrin-8X methylmutase | cobalt-precorrin 8 <-> Cobyrinate | cytosol | 5.4.1.2 | K5W_RS0104850 or WP_002262263.1 | -
Oxygen Independent coproporphyrinogen-III oxidase | 2 S-Adenosyl-L-methionine + Coproporphyrinogen III -> 2 CO2 + 2 5-Deoxyadenosine + 2 L-methionine + Protoporphyrinogen IX | cytosol | 1.3.99.22 | - | -
protoporphyrinogen oxidase (anaerobic) | 3 Fumarate + Protoporphyrinogen IX -> Protoporphyrin + 3 Succinate | cytosol | 1.3.3.4 | - | -
precorrin-8X methylmutase | H+ + Precorrin 8 -> Hydrogenobyrinate | cytosol | 5.4.1.2 | K5W_RS0104850 or WP_002262263.1 | -
alpha-ribazole 5-phosphate phosphatase | N1-(5-Phospho-alpha-D-ribosyl)-5,6-dimethylbenzimidazole + H2O -> phosphate + N1-(alpha-D-ribosyl)-5,6-dimethylbenzimidazole | cytosol | 3.1.3.- | - | -
uroporphyrinogen methyltransferase | 2 S-Adenosyl-L-methionine + Uroporphyrinogen III -> 2 S-Adenosyl-L-homocysteine + dihydrosirohydrochlorin + H+ | cytosol | 2.1.1.107 | - | -
sirohydrochlorin dehydrogenase (NAD) | dihydrosirohydrochlorin + NAD+ -> H+ + NADH + sirohydrochlorin | cytosol | 1.3.1.76, 2.1.1.107 | - | -
sirohydrochlorin ferrochelatase | Fe2+ + sirohydrochlorin -> 3 H+ + Siroheme | cytosol | 2.1.1.107, 1.3.1.76, 4.99.1.4 | - | -

Genes: K5W_RS0104850, WP_002262263.1